Path2Models BMID000000140608: alpha-Linolenic acid metabolism
Organism: Streptococcus pyogenes serotype M4 (strain MGAS10750)
3 reactions and 1 gene.
The model assigns no subsystems; reactions are grouped by the KEGG pathway of their KEGG reaction, so a group may be only a fragment of its pathway. Arrows are two-way because the pipeline did not curate directions.

- H2O + OPC4-trans-2-enoyl-CoA <-> OPC4-3-hydroxyacyl-CoA in the intracellular. R07897 (EC 4.2.1.17, 4.2.1.74), encoded by MetaCyc_GI3S_1624_MONOMER. KEGG R07897.
- H2O + OPC8-trans-2-enoyl-CoA <-> OPC8-3-hydroxyacyl-CoA in the intracellular. R07889 (EC 4.2.1.17, 4.2.1.74), encoded by MetaCyc_GI3S_1624_MONOMER. KEGG R07889.
- H2O + OPC6-trans-2-enoyl-CoA <-> OPC6-3-hydroxyacyl-CoA in the intracellular. R07893 (EC 4.2.1.17, 4.2.1.74), encoded by MetaCyc_GI3S_1624_MONOMER. KEGG R07893.